One subsystem of SRR9206346.asm1 (Gibbons-Lab/2021_microbiome_course_data), a genome-scale metabolic model of an organism or community that the file does not name: 21 reactions and 15 genes.
The model file names no subsystems; reactions are grouped by the subsystem or pathway that their identifiers have in BiGG, VMH, KEGG or MetaCyc, so a group may be only a fragment of its pathway.

reaction | equation | compartment | EC | gene rule | PMID
Allantoate amidinohydrolase  reversible | Allantoate + H2O <=> (-)-Ureidoglycolate + Urea | cytosol | 3.5.3.4 | - | -
N-Formyl-L-glutamate amidohydrolase | N-Formyl-L-glutamate + H2O => Formate + L-Glutamate + H+ | cytosol | 3.5.1.68 | - | -
Histidinol-phosphate transaminase | L-Glutamate + 3-(Imidazol-4-yl)-2-oxopropyl phosphate => 2-Oxoglutarate + L-Histidinol phosphate | cytosol | 2.6.1.9 | k141_72_30 | -
Histidinol-phosphatase | H2O + L-Histidinol phosphate => L-Histidinol + Phosphate | cytosol | 3.1.3.15 | k141_49_19 or k141_72_31 | -
Histidinol dehydrogenase, cytosol | H2O + L-Histidinol + 2 Nicotinamide adenine dinucleotide => 3 H+ + L-Histidine + 2 Nicotinamide adenine dinucleotide - reduced | cytosol | 1.1.1.23 | k141_72_29 | -
Histidase r | L-Histidine => Ammonium + Urocanate | cytosol | 4.3.1.3 | k141_18_15 | -
Urocanase | H2O + Urocanate => 4-Imidazolone-5-propanoate | cytosol | 4.2.1.49 | k141_18_14 | -
4 Imidazolone 5 propanoate propionase | 4-Imidazolone-5-propanoate + H2O => N-Formimino-L-glutamate | cytosol | - | k141_18_16 | -
N Formimino L glutamate formiminohydrolase | H2O + N-Formimino-L-glutamate => Formamide + L-Glutamate | cytosol | - | - | -
Imidazolonepropionase | 4-Imidazolone-5-propanoate + H2O => N-Formimidoyl-L-glutamate | cytosol | 3.5.2.7 | k141_18_16 | -
Formimidoyltransferase cyclodeaminase | N-Formimidoyl-L-glutamate + 5,6,7,8-Tetrahydrofolate => 5-Formiminotetrahydrofolate + L-Glutamate | cytosol | 2.1.2.5, 4.3.1.4 | k141_18_13 | -
Histidinol dehydrogenase | H2O + L-Histidinol + 2 Nicotinamide adenine dinucleotide => 3 H+ + L-Histidine + 2 Nicotinamide adenine dinucleotide - reduced | cytosol | 1.1.1.23 | k141_72_29 | -
Histidinol dehydrogenase step (Histidinal forming) | L-Histidinol + Nicotinamide adenine dinucleotide <=> H+ + L-histidinal + Nicotinamide adenine dinucleotide - reduced | cytosol | - | k141_72_29 | -
Histidinol dehydrogenase (histidine forming) | H2O + L-histidinal + Nicotinamide adenine dinucleotide => 2 H+ + L-Histidine + Nicotinamide adenine dinucleotide - reduced | cytosol | - | k141_72_29 | -
Phosphoribosylpyrophosphate synthetase | ATP + Alpha-D-Ribose 5-phosphate <=> AMP + H+ + 5-Phospho-alpha-D-ribose 1-diphosphate | cytosol | 2.7.6.1 | k141_7_22 | -
ATP phosphoribosyltransferase | ATP + 5-Phospho-alpha-D-ribose 1-diphosphate => Diphosphate + 1-(5-Phosphoribosyl)-ATP | cytosol | 2.4.2.17 | k141_72_28 | -
Phosphoribosyl-ATP pyrophosphatase | H2O + 1-(5-Phosphoribosyl)-ATP => H+ + Diphosphate + 1-(5-Phosphoribosyl)-AMP | cytosol | 3.6.1.31 | k141_49_63 or k141_72_29 or k141_72_35 | -
Phosphoribosyl-AMP cyclohydrolase | H2O + 1-(5-Phosphoribosyl)-AMP => 1-(5-Phosphoribosyl)-5-[(5-phosphoribosylamino)methylideneamino]imidazole-4-carboxamide | cytosol | 3.5.4.19 | k141_72_29 or k141_72_35 | -
1-(5-phosphoribosyl)-5-[(5-phosphoribosylamino)methylideneamino)imidazole-4-carboxamide isomerase | 1-(5-Phosphoribosyl)-5-[(5-phosphoribosylamino)methylideneamino]imidazole-4-carboxamide <=> 5-[(5-phospho-1-deoxyribulos-1-ylamino)methylideneamino]-1-(5-phosphoribosyl)imidazole-4-carboxamide | cytosol | 5.3.1.16 | k141_72_33 or k141_72_34 | -
Imidazole-glycerol-3-phosphate synthase | L-Glutamine + 5-[(5-phospho-1-deoxyribulos-1-ylamino)methylideneamino]-1-(5-phosphoribosyl)imidazole-4-carboxamide => 5-Amino-1-(5-Phospho-D-ribosyl)imidazole-4-carboxamide + D-erythro-1-(Imidazol-4-yl)glycerol 3-phosphate + L-Glutamate + H+ | cytosol | 2.4.2.-, 4.1.3.- | k141_72_32 or k141_72_34 or (k141_72_32 and k141_72_34) | -
Imidazoleglycerol-phosphate dehydratase | D-erythro-1-(Imidazol-4-yl)glycerol 3-phosphate => H2O + 3-(Imidazol-4-yl)-2-oxopropyl phosphate | cytosol | 4.2.1.19 | k141_72_31 | -

Subsystem: Histidine metabolism